m9-EX_glc__D_e10.0-deletion_crpContext_Model (extrevaro/e-merlin): Tyrosine, Tryptophan, and Phenylalanine Metabolism
Organism: Escherichia coli str. K-12 substr. MG1655
19 reactions and 23 genes.
The model file names no subsystems; reactions are grouped by the subsystem or pathway that their identifiers have in BiGG, VMH, KEGG or MetaCyc, so a group may be only a fragment of its pathway.

- D-Erythrose 4-phosphate + H2O + Phosphoenolpyruvate -> 2-Dehydro-3-deoxy-D-arabino-heptonate 7-phosphate + Phosphate in the cytosol. 3-deoxy-D-arabino-heptulosonate 7-phosphate synthetase (EC 2.5.1.54), encoded by aroG or aroH or aroF.
- 2-Dehydro-3-deoxy-D-arabino-heptonate 7-phosphate -> 3-Dehydroquinate + Phosphate in the cytosol. 3-dehydroquinate synthase (EC 4.2.3.4), encoded by aroB.
- 3-Dehydroquinate -> 3-Dehydroshikimate + H2O in the cytosol. 3-dehydroquinate dehydratase, irreversible (EC 4.2.1.10), encoded by aroD.
- 3-Dehydroshikimate + H+ + NADPH <-> NADP+ + Shikimate in the cytosol. Shikimate dehydrogenase (EC 1.1.1.25, 1.1.1.282), encoded by ydiB or aroE.
- ATP C10H12N5O13P3 + Shikimate -> ADP C10H12N5O10P2 + H+ + Shikimate 5-phosphate in the cytosol. Shikimate kinase (EC 2.7.1.71), encoded by aroL or aroK.
- Phosphoenolpyruvate + Shikimate 5-phosphate <-> 5-O-(1-Carboxyvinyl)-3-phosphoshikimate + Phosphate in the cytosol. 3-phosphoshikimate 1-carboxyvinyltransferase (EC 2.5.1.19), encoded by aroA.
- 5-O-(1-Carboxyvinyl)-3-phosphoshikimate -> Chorismate + Phosphate in the cytosol. Chorismate synthase (EC 4.2.3.5), encoded by aroC.
- Chorismate + L-Glutamine -> Anthranilate + L-Glutamate + H+ + Pyruvate in the cytosol. Anthranilate synthase (EC 4.1.3.27), encoded by trpD and trpE.
- Acetyl-CoA + Anthranilate -> N-Acetylanthranilate + CoA in the cytosol. Acetyl-CoA:anthranilate acetyltransferase, encoded by nhoA.
- Anthranilate + 5-Phospho-alpha-D-ribose 1-diphosphate -> Diphosphate + N-(5-Phospho-D-ribosyl)anthranilate in the cytosol. Anthranilate phosphoribosyltransferase (EC 2.4.2.18), encoded by trpD.
- N-(5-Phospho-D-ribosyl)anthranilate -> 1-(2-Carboxyphenylamino)-1-deoxy-D-ribulose 5-phosphate in the cytosol. Phosphoribosylanthranilate isomerase (irreversible) (EC 5.3.1.24), encoded by trpC.
- 1-(2-Carboxyphenylamino)-1-deoxy-D-ribulose 5-phosphate + H+ -> C'-(3-Indolyl)-glycerol 3-phosphate + CO2 + H2O in the cytosol. Indole-3-glycerol-phosphate synthase (EC 4.1.1.48), encoded by trpC.
- C'-(3-Indolyl)-glycerol 3-phosphate -> Glyceraldehyde 3-phosphate + Indole in the cytosol. Tryptophan synthase (indoleglycerol phosphate) (EC 4.1.2.8, 4.2.1.20), encoded by trpA and trpB.
- H2O + L-Tryptophan <-> Indole + Ammonium + Pyruvate in the cytosol. Tryptophanase (L-tryptophan) (EC 4.1.99.1), encoded by tnaA.
- 2-Oxoglutarate + L-Phenylalanine <-> L-Glutamate + Phenylpyruvate in the cytosol. Phenylalanine transaminase (EC 2.6.1.1, 2.6.1.5, 2.6.1.57), encoded by aspC or ilvE or tyrB.
- 2-Oxoglutarate + L-Tyrosine <-> 3-(4-Hydroxyphenyl)pyruvate + L-Glutamate in the cytosol. Tyrosine transaminase (EC 2.6.1.1, 2.6.1.5, 2.6.1.57), encoded by aspC or tyrB.
- Chorismate -> Prephenate in the cytosol. Chorismate mutase (EC 5.4.99.5), encoded by pheA or tyrA.
- NAD+ + Prephenate -> 3-(4-Hydroxyphenyl)pyruvate + CO2 + NADH in the cytosol. Prephenate dehydrogenase (EC 1.3.1.12), encoded by tyrA.
- H+ + Prephenate -> CO2 + H2O + Phenylpyruvate in the cytosol. Prephenate dehydratase (EC 4.2.1.51, 4.2.1.91), encoded by pheA.

Genes: nhoA, trpD, trpE, pheA, tyrA, aroC, aroG, aroH, aroF, aroB, aroD, trpC, aspC, ilvE, tyrB, aroA, ydiB, aroE, aroL, aroK, tnaA, trpA, trpB